Shigella_0 (cgj-tang/MAMBO_MCMC_run): beta-Alanine metabolism
Organism: Shigella flexneri 2002017
8 reactions and 13 genes.
The model file names no subsystems; reactions are grouped by the subsystem or pathway that their identifiers have in BiGG, VMH, KEGG or MetaCyc, so a group may be only a fragment of its pathway.

1. N-Acetyl-beta-alanine amidohydrolase (rxn00658_c0), EC 3.5.1.21
   H2O + N-Acetyl-beta-alanine ⇌ Acetate + beta-Alanine  (cytosol_0)
   Genes: fig|591020.3.peg.722

2. beta alanine 2 oxoglutarate aminotransferase (rxn00657_c0), EC 2.6.1.19, 2.6.1.55
   2-Oxoglutarate + beta-Alanine ⇌ L-Glutamate + 3-Oxopropanoate  (cytosol_0)
   Genes: fig|591020.3.peg.4514

3. 3-hydroxypropanoate:NAD+ oxidoreductase (rxn01174_c0), EC 1.1.1.59
   NAD + Hydracrylic acid ⇌ NADH + H+ + 3-Oxopropanoate  (cytosol_0)
   Genes: fig|591020.3.peg.1886

4. 3 aminopropanal NAD oxidoreductase (rxn00653_c0), EC 1.2.1.-, 1.2.1.19, 1.2.1.3
   NADH + 2 H+ + beta-Alanine ⇌ H2O + NAD + 3-Aminopropanal  (cytosol_0)
   Genes: fig|591020.3.peg.2164

5. Pantoate beta alanine ligase AMP forming (rxn01791_c0), EC 6.3.2.1
   ATP + beta-Alanine + Pantoate → PPi + AMP + 2 H+ + PAN  (cytosol_0)
   Genes: fig|591020.3.peg.145

6. 3-Hydroxypropionyl-CoA hydro-lyase (rxn02181_c0), EC 4.2.1.116, 4.2.1.17
   3-Hydroxypropanoyl-CoA ⇌ H2O + Acrylyl-CoA  (cytosol_0)
   Genes: ((fig|591020.3.peg.4580) or (fig|591020.3.peg.2890)) or (fig|591020.3.peg.2252)

7. beta alanyl CoA ammonia lyase acryloyl CoA forming (rxn02182_c0), EC 4.3.1.6
   beta-Alanyl-CoA ⇌ NH3 + Acrylyl-CoA  (cytosol_0)
   Genes: fig|591020.3.peg.4720

8. L aspartate 1 carboxy lyase beta alanine forming (rxn00346_c0), EC 4.1.1.11, 4.1.1.15
   L-Aspartate + H+ → CO2 + beta-Alanine  (cytosol_0)
   Genes: (fig|591020.3.peg.143) or ((fig|591020.3.peg.2091) or (fig|591020.3.peg.4207) or (fig|591020.3.peg.2983))